Path2Models BMID000000141436: Aminoacyl-tRNA biosynthesis
Organism: Leuconostoc kimchii (strain IMSNU 11154 / KCTC 2386 / IH25)
26 reactions and 51 genes.
The model assigns no subsystems; reactions are grouped by the KEGG pathway of their KEGG reaction, so a group may be only a fragment of its pathway. Arrows are two-way because the pipeline did not curate directions.

reaction | equation | compartment | EC | gene rule | PMID
MNXR55425_i: 10-Formyltetrahydrofolate:L-methionyl-tRNA N-formyltransferase | (6S)-5,6,7,8-tetrahydrofolate + N-formylmethionyl-tRNA(fMet) <-> 10-formyltetrahydrofolate(2-) + Met-tRNA(Met) | intracellular | 2.1.2.9 | LKI_02460 | -
MNXR48613_i: L-Methionine:tRNAMet ligase (AMP-forming) | H(+) + diphosphate(3-) + AMP + Met-tRNA(Met) <-> ATP + L-methionine zwitterion + tRNA(Met) | intracellular | 6.1.1.10 | LKI_05215 or MetaCyc_GJOL_1065_MONOMER | -
MNXR55176_i: L-Cysteine:tRNA(Cys) ligase (AMP-forming) | H(+) + ATP + L-cysteine zwitterion + tRNA(Cys) <-> diphosphate(3-) + AMP + L-cysteinyl-tRNA(Cys) | intracellular | 6.1.1.16 | LKI_06435 or MetaCyc_GJOL_1330_MONOMER | -
MNXR48610_i: L-Isoleucine:tRNA(Ile) ligase (AMP-forming) | H(+) + diphosphate(3-) + AMP + L-isoleucyl-tRNA(Ile) <-> L-isoleucine zwitterion + ATP + tRNA(Ile) | intracellular | 6.1.1.5 | LKI_02325 or MetaCyc_GJOL_468_MONOMER | -
MNXR48605_i: L-Asparagine:tRNA(Asn) ligase (AMP-forming) | H(+) + diphosphate(3-) + AMP + Asn-tRNA(Asn) <-> L-asparagine zwitterion + ATP + tRNA(Asn) | intracellular | 6.1.1.22 | LKI_01405 or MetaCyc_GJOL_281_MONOMER | -
MNXR48604_i: L-Aspartate:tRNAAsp ligase (AMP-forming) | ATP + L-aspartate(1-) + tRNA(Asn) <-> diphosphate(3-) + AMP + L-aspartyl-tRNA(Asn) | intracellular | 6.1.1.-, 6.1.1.23 | MetaCyc_GJOL_269_MONOMER | -
MNXR55086_i: L-Aspartate:tRNA(Asp) ligase (AMP-forming) | ATP + L-aspartate(1-) + tRNA(Asp) <-> diphosphate(3-) + AMP + L-aspartyl-tRNA(Asn) | intracellular | 6.1.1.12, 6.1.1.23 | LKI_01345 or MetaCyc_GJOL_269_MONOMER | -
MNXR36000_i: Asp-tRNA(Asn):L-glutamine amido-ligase (ADP-forming) | H2O + ATP + L-glutamine zwitterion + L-aspartyl-tRNA(Asn) <-> 2 H(+) + ADP + L-glutamate + Asn-tRNA(Asn) + phosphate | intracellular | 6.3.5.6 | LKI_07800 or LKI_07805 or LKI_07810 | -
MNXR59559_i: Glu-tRNA(Gln):L-glutamine amido-ligase(ADP-forming) | H2O + ATP + L-glutamine zwitterion + L-glutamyl-tRNA(Glu) <-> 2 H(+) + ADP + L-glutamate + Gln-tRNA(Gln) + phosphate | intracellular | 6.3.5.7 | LKI_07800 or LKI_07805 or LKI_07810 or MetaCyc_GJOL_1631_MONOMER or MetaCyc_GJOL_1632_MONOMER or MetaCyc_GJOL_1633_MONOMER | -
MNXR35885_i: L-Glutamine:tRNA(Gln) ligase (AMP-forming) | H(+) + diphosphate(3-) + AMP + Gln-tRNA(Gln) <-> ATP + L-glutamine zwitterion + tRNA(Gln) | intracellular | 6.1.1.18 | - | -
MNXR59509_i: L-Glutamate:tRNA(Gln) ligase (AMP-forming) | H(+) + ATP + tRNA(Gln) + L-glutamate <-> diphosphate(3-) + AMP + L-glutamyl-tRNA(Glu) | intracellular | 6.1.1.24 | LKI_04385 or MetaCyc_GJOL_887_MONOMER | -
MNXR48752_i: L-glutamate:tRNA(Glu) ligase (AMP-forming) | ATP + L-glutamate + tRNA(Glu) <-> diphosphate(3-) + AMP + L-glutamyl-tRNA(Glu) | intracellular | 6.1.1.17, 6.1.1.24 | LKI_04385 or MetaCyc_GJOL_884_MONOMER | -
MNXR48609_i: L-Histidine:tRNA(His) ligase (AMP-forming) | H(+) + diphosphate(3-) + AMP + L-histidyl-tRNA(His) <-> L-histidine zwitterion + ATP + tRNA(His) | intracellular | 6.1.1.21 | LKI_01350 or MetaCyc_GJOL_270_MONOMER or MetaCyc_GJOL_1705_MONOMER | -
MNXR48614_i: L-Phenylalanine:tRNA(Ala) ligase (AMP-forming) | H(+) + diphosphate(3-) + AMP + L-phenylalanyl-tRNA(Phe) <-> ATP + tRNA(Phe) + L-phenylalanine | intracellular | 6.1.1.20 | LKI_05495 or LKI_05500 or MetaCyc_GJOL_1121_MONOMER or MetaCyc_GJOL_1122_MONOMER | -
MNXR48603_i: L-Arginine:tRNA(Arg) ligase (AMP-forming) | 2 H(+) + diphosphate(3-) + AMP + Arg-tRNA(Arg) <-> ATP + L-argininium(1+) + tRNA(Arg) | intracellular | 6.1.1.19 | LKI_01290 or MetaCyc_GJOL_258_MONOMER | -
MNXR48608_i: glycine:tRNA(Gly) ligase (AMP-forming) | H(+) + diphosphate(3-) + AMP + glycyl-tRNA(Gly) <-> glycine + ATP + tRNA(Gly) | intracellular | 6.1.1.14 | LKI_01170 or LKI_01175 or MetaCyc_GJOL_234_MONOMER or MetaCyc_GJOL_235_MONOMER | -
MNXR48615_i: L-Serine:tRNA(Ser) ligase (AMP-forming) | H(+) + diphosphate(3-) + AMP + L-seryl-tRNA(Ser) <-> ATP + L-serine + tRNA(Ser) | intracellular | 6.1.1.11 | LKI_06445 or MetaCyc_GJOL_1350_MONOMER | -
MNXR60695_i: L-serine:tRNASec ligase (AMP-forming) | H(+) + ATP + L-serine + tRNA(Sec) <-> diphosphate(3-) + AMP + L-seryl-tRNA(Sec) | intracellular | 6.1.1.11 | LKI_06445 or MetaCyc_GJOL_1350_MONOMER | -
MNXR50045_i: L-Valine:tRNAVal ligase (AMP-forming) | H(+) + diphosphate(3-) + AMP + L-valyl-tRNA(Val) <-> L-valine zwitterion + ATP + tRNA(Val) | intracellular | 6.1.1.9 | LKI_04825 or MetaCyc_GJOL_986_MONOMER | -
MNXR39686_i: L-Alanine:tRNA(Ala) ligase (AMP-forming) | H(+) + diphosphate(3-) + AMP + Ala-tRNA(Ala) <-> ATP + L-alanine zwitterion + tRNA(Ala) | intracellular | 6.1.1.7 | LKI_02685 or MetaCyc_GJOL_540_MONOMER | -
MNXR55679_i: L-Lysine:tRNALys ligase (AMP-forming) | H(+) + ATP + L-lysinium(1+) + MNXM95609 <-> diphosphate(3-) + AMP + L-lysyl-tRNA(Lys) | intracellular | 6.1.1.6 | LKI_07440 or MetaCyc_GJOL_1554_MONOMER | -
MNXR48611_i: L-Leucine:tRNA(Leu) ligase (AMP-forming) | H(+) + diphosphate(3-) + AMP + Leu-tRNA(Leu) <-> L-leucine zwitterion + ATP + tRNA(Leu) | intracellular | 6.1.1.4 | LKI_02040 or MetaCyc_GJOL_409_MONOMER | -
MNXR48616_i: L-Threonine:tRNA(Thr) ligase (AMP-forming) | H(+) + diphosphate(3-) + AMP + L-threonyl-tRNA(Thr) <-> L-threonine zwitterion + ATP + tRNA(Thr) | intracellular | 6.1.1.3 | LKI_02125 or MetaCyc_GJOL_426_MONOMER | -
MNXR48617_i: L-Tryptophan -tRNA(Trp) ligase (AMP-forming) | H(+) + diphosphate(3-) + AMP + L-tryptophyl-tRNA(Trp) <-> ATP + tRNA(Trp) + L-tryptophan zwitterion | intracellular | 6.1.1.2 | LKI_04670 or MetaCyc_GJOL_946_MONOMER | -
MNXR39679_i: L-Tyrosine:tRNA(Tyr) ligase (AMP-forming) | H(+) + diphosphate(3-) + AMP + L-tyrosyl-tRNA(Tyr) <-> ATP + L-tyrosine zwitterion + tRNA(Tyr) | intracellular | 6.1.1.1 | LKI_03600 or MetaCyc_GJOL_727_MONOMER | -
MNXR39691_i: L-proline:tRNA(Pro) ligase (AMP-forming) | H(+) + diphosphate(3-) + AMP + L-prolyl-tRNA(Pro) <-> L-proline + ATP + tRNA(Pro) | intracellular | 6.1.1.15 | LKI_01490 or MetaCyc_GJOL_298_MONOMER | -